# Cardiolipin Biosynthesis CL(18:1(9Z)/22:5(7Z,10Z,13Z,16Z,19Z)/14:0/22:6(4Z,7Z,10Z,13Z,16Z,19Z)) (SMP0293541, PW299167)

Organism: Mus musculus
Category: Metabolite Pathway / Metabolic
Propagated by homology from PW217780

## Summary
Cardiolipin (CL) is an important component of the inner mitochondrial membrane where it constitutes about 20% of the total lipid composition. It is essential for the optimal function of numerous enzymes that are involved in mitochondrial energy metabolism (Wikipedia). Cardiolipin biosynthesis occurs mainly in the mitochondria, but there also exists an alternative synthesis route for CDP-diacylglycerol that takes place in the endoplasmic reticulum. This second route may supplement this pathway. All membrane-localized enzymes are coloured dark green in the image. First, dihydroxyacetone phosphate (or glycerone phosphate) from glycolysis is used by the cytosolic enzyme glycerol-3-phosphate dehydrogenase [NAD(+)] to synthesize sn-glycerol 3-phosphate. Second, the mitochondrial outer membrane enzyme glycerol-3-phosphate acyltransferase esterifies an acyl-group to the sn-1 position of sn-glycerol 3-phosphate to form 1-acyl-sn-glycerol 3-phosphate (lysophosphatidic acid or LPA). Third, the enzyme 1-acyl-sn-glycerol-3-phosphate acyltransferase converts LPA into phosphatidic acid (PA or 1,2-diacyl-sn-glycerol 3-phosphate) by esterifying an acyl-group to the sn-2 position of the glycerol backbone. PA is then transferred to the inner mitochondrial membrane to continue cardiolipin synthesis. Fourth, magnesium-dependent phosphatidate cytidylyltransferase catalyzes the conversion of PA into CDP-diacylglycerol. Fifth, CDP-diacylglycerol--glycerol-3-phosphate 3-phosphatidyltransferase synthesizes phosphatidylglycerophosphate (PGP). Sixth, phosphatidylglycerophosphatase and protein-tyrosine phosphatase dephosphorylates PGP to form phosphatidylglycerol (PG). Last, cardiolipin synthase catalyzes the synthesis of cardiolipin by transferring a phosphatidyl group from a second CDP-diacylglycerol to PG. It requires a divalent metal cation cofactor.

## Reactions among these elements
1. Dihydroxyacetone phosphate + NADH => Glycerol 3-phosphate + NAD; catalysed by Glycerol-3-phosphate dehydrogenase [NAD(+)], cytoplasmic (Gpd1)
2. Oleoyl-CoA + Glycerol 3-phosphate => Coenzyme A + LysoPA(18:1(9Z)/0:0); catalysed by Glycerol-3-phosphate acyltransferase (Gpam), glycerol-3-phosphate acyltransferase
3. LysoPA(18:1(9Z)/0:0) + Clupanodonoyl-CoA => PA(18:1(9Z)/22:5(7Z,10Z,13Z,16Z,19Z)) + Coenzyme A; catalysed by 1-Acyl-sn-glycerol-3-phosphate acyltransferase epsilon (Agpat5)
4. Cytidine triphosphate + PA(18:1(9Z)/22:5(7Z,10Z,13Z,16Z,19Z)) => Pyrophosphate + CDP-DG(18:1(9Z)/22:5(7Z,10Z,13Z,16Z,19Z)); catalysed by Phosphatidate cytidylyltransferase 2 (Cds2)
5. CDP-DG(18:1(9Z)/22:5(7Z,10Z,13Z,16Z,19Z)) + Glycerol 3-phosphate => PGP(18:1(9Z)/22:5(7Z,10Z,13Z,16Z,19Z)) + Cytidine monophosphate; catalysed by CDP-diacylglycerol--glycerol-3-phosphate 3-phosphatidyltransferase, mitochondrial (Pgs1)

## Proteins
Glycerol-3-phosphate dehydrogenase [NAD(+)], cytoplasmic (Gpd1, P13707); Glycerol-3-phosphate dehydrogenase [NAD(+)], cytoplasmic (Gpd1, Q5DTS5); 1-Acyl-sn-glycerol-3-phosphate acyltransferase epsilon (Agpat5, Q9D1E8); 1-acyl-sn-glycerol-3-phosphate acyltransferase epsilon (Agpat5, Q8CGN6); Phosphatidate cytidylyltransferase 2 (Cds2, Q99L43); Phosphatidate cytidylyltransferase 2 (Cds2, Q6NSU1); CDP-diacylglycerol--glycerol-3-phosphate 3-phosphatidyltransferase, mitochondrial (Pgs1, Q8BHF7); CDP-diacylglycerol--glycerol-3-phosphate 3-phosphatidyltransferase, mitochondrial (Pgs1, Q8R4R7); Phosphatidylglycerophosphatase and protein-tyrosine phosphatase 1 (Ptpmt1, Q66GT5); Phosphatidylglycerophosphatase and protein-tyrosine phosphatase 1 (Ptpmt1, Q9D622); Glycerol-3-phosphate acyltransferase; Cardiolipin synthase

## Genes in the diagram
Gpam, Crls1

## Metabolites
CDP-DG(18:1(9Z)/22:5(7Z,10Z,13Z,16Z,19Z)); Clupanodonoyl-CoA; Coenzyme A; Cytidine monophosphate; Cytidine triphosphate; Dihydroxyacetone phosphate; Glycerol 3-phosphate; Hydrogen Ion; LysoPA(18:1(9Z)/0:0); NAD; NADH; Oleoyl-CoA; PA(18:1(9Z)/22:5(7Z,10Z,13Z,16Z,19Z)); PG(16:0/16:0); PGP(18:1(9Z)/22:5(7Z,10Z,13Z,16Z,19Z)); Phosphate; Pyrophosphate; Water

## References
PMID 3027100, PMID 3755721, PMID 3015943, PMID 1721057, PMID 16682971, PMID 16141072